One subsystem of AGORA2 Staphylococcus aureus M1060, a genome-scale metabolic model of Staphylococcus aureus M1060, version 2.01: 3 reactions and 1 gene.

- Water + 1D-myo-inositol 1-phosphate(2-) → myo-inositol + hydrogenphosphate in the cytosol. Myo-Inositol 1-Phosphatase (EC 3.1.3.25), encoded by I891_RS12685.
- Water + 1D-myo-inositol 3-phosphate(2-) → myo-inositol + hydrogenphosphate in the cytosol. Myo-Inositol 3-Phosphatase (EC 3.1.3.25), encoded by I891_RS12685.
- Water + 1D-myo-inositol 4-phosphate(2-) → myo-inositol + hydrogenphosphate in the cytosol. Myo-Inositol 4-Phosphatase (EC 3.1.3.25), encoded by I891_RS12685.

Subsystem: Inositol phosphate metabolism